One subsystem of 1200751.0 (lanl/friendlyNets), a genome-scale metabolic model of Ruminococcaceae bacterium P7: 4 reactions and 3 genes.
The model file names no subsystems; reactions are grouped by the subsystem or pathway that their identifiers have in BiGG, VMH, KEGG or MetaCyc, so a group may be only a fragment of its pathway.

1. S-(hydroxymethyl)glutathione synthase, EC 4.4.1.22
   Formaldehyde + GSH <=> S-(Hydroxymethyl)glutathione  (cytosol)

2. ATP:D-fructose-6-phosphate 1-phosphotransferase, EC 2.7.1.11
   D-fructose-6-phosphate + ATP => D-fructose-1,6-bisphosphate + ADP + H+  (cytosol)
   Genes: SCX01373.1

3. D-Fructose-1,6-bisphosphate 1-phosphohydrolase, EC 3.1.3.11
   H2O + D-fructose-1,6-bisphosphate => Phosphate + D-fructose-6-phosphate  (cytosol)
   Genes: SCX21464.1

4. D-fructose-1,6-bisphosphate D-glyceraldehyde-3-phosphate-lyase (glycerone-phosphate-forming), EC 4.1.2.13
   D-fructose-1,6-bisphosphate <=> Glycerone-phosphate + Glyceraldehyde3-phosphate  (cytosol)
   Genes: SCX22870.1

Genes: SCX01373.1, SCX21464.1, SCX22870.1

Subsystem: Methane metabolism